Biotin metabolism in Bifidobacterium longum subsp. infantis (strain 157F)
Subsystem of Path2Models BMID000000141719, a genome-scale metabolic model of Bifidobacterium longum subsp. infantis (strain 157F). It holds 4 reactions and 2 genes.
The model assigns no subsystems; reactions are grouped by the KEGG pathway of their KEGG reaction, so a group may be only a fragment of its pathway. Arrows are two-way because the pipeline did not curate directions.

reaction | equation | compartment | EC | gene rule | PMID
Biotinyl-5'-AMP:apo-[carboxylase] ligase (AMP-forming) | H(+) + AMP + Holo-[carboxylase] <=> biotinyl-5'-AMP + Apo-[carboxylase] | intracellular | 6.3.4.10, 6.3.4.11, 6.3.4.15, 6.3.4.9 | BLIF_1807 | -
biotin:CoA ligase (AMP-forming) | H(+) + ATP + biotin <=> diphosphate(3-) + biotinyl-5'-AMP | intracellular | 6.2.1.11, 6.3.4.10, 6.3.4.11, 6.3.4.15, 6.3.4.9 | BLIF_1807 | -
3-hydroxyglutaryl-[acp]-methyl-ester:NADP+ oxidoreductase | H(+) + NADPH + 3-Ketoglutaryl-[acp] methyl ester <=> NADP(+) + 3-Hydroxyglutaryl-[acp] methyl ester | intracellular | 1.1.1.100 | BLIF_0117 | -
3-hydroxypimeloyl-[acp]-methyl-ester:NADP+ oxidoreductase | H(+) + NADPH + 3-Ketopimeloyl-[acp] methyl ester <=> NADP(+) + 3-Hydroxypimeloyl-[acp] methyl ester | intracellular | 1.1.1.100 | BLIF_0117 | -

Genes: BLIF_1807, BLIF_0117